One subsystem of Lactobacillus paracasei subsp. tolerans DSM 20258 (Tjmoutinho/Lactobacillus), a genome-scale metabolic model of Lacticaseibacillus paracasei subsp. tolerans DSM 20258: 98 reactions and 86 genes.
The model file names no subsystems; reactions are grouped by the subsystem or pathway that their identifiers have in BiGG, VMH, KEGG or MetaCyc, so a group may be only a fragment of its pathway.

- 2 H+ [cytosol] + H2 [cytosol] + Ubiquinone-8 [cytosol] -> 2 H+ [extracellular] + Ubiquinol-8 [cytosol]. hydrogenase (ubiquinone-8: 2 protons) (EC 1.18.99.1), encoded by 1423830_._3_._peg_._2004.
- H2O [cytosol] + ATP [cytosol] + L-methionine R-oxide [extracellular] -> ADP [cytosol] + Phosphate [cytosol] + H+ [cytosol] + L-methionine R-oxide [cytosol]. L-methionine R-oxide transport via ABC system, encoded by (1423830_._3_._peg_._1459 or 1423830_._3_._peg_._2091 or 1423830_._3_._peg_._2092) and 1423830_._3_._peg_._2094.
- H2O [cytosol] + ATP [cytosol] + Pb [cytosol] -> ADP [cytosol] + Phosphate [cytosol] + H+ [cytosol] + Pb [extracellular]. Lead (Pb+2) ABC transporter, encoded by 1423830_._3_._peg_._2413 or 1423830_._3_._peg_._2502 or 1423830_._3_._peg_._2594.
- Glycine [extracellular] + H+ [extracellular] <-> Glycine [cytosol] + H+ [cytosol]. glycine transport in/out via proton symport (EC 2.A.3.1.-), encoded by 1423830_._3_._peg_._2386.
- H2O [cytosol] + ATP [cytosol] + L-alanylglycine [extracellular] -> ADP [cytosol] + Phosphate [cytosol] + H+ [cytosol] + L-alanylglycine [cytosol]. oligopeptide-transporting ATPase (EC 3.6.3.23, 3.A.1.5.-), encoded by (1423830_._3_._peg_._2277 or 1423830_._3_._peg_._39) or (1423830_._3_._peg_._2275 or 1423830_._3_._peg_._37) or (1423830_._3_._peg_._2278 or 1423830_._3_._peg_._38) or (1423830_._3_._peg_._1060 or 1423830_._3_._peg_._2150 or 1423830_._3_._peg_._226 or 1423830_._3_._peg_._2274 or 1423830_._3_._peg_._35).
- H2O [cytosol] + ATP [cytosol] + ala-L-Thr-L [extracellular] -> ADP [cytosol] + Phosphate [cytosol] + H+ [cytosol] + ala-L-Thr-L [cytosol]. Dipeptide transport via ABC system (ala-thr) (EC 3.A.1.5.-), encoded by (1423830_._3_._peg_._2277 or 1423830_._3_._peg_._39) or (1423830_._3_._peg_._2275 or 1423830_._3_._peg_._37) or (1423830_._3_._peg_._2278 or 1423830_._3_._peg_._38) or (1423830_._3_._peg_._1060 or 1423830_._3_._peg_._2150 or 1423830_._3_._peg_._226 or 1423830_._3_._peg_._2274 or 1423830_._3_._peg_._35).
- H2O [cytosol] + ATP [cytosol] + ala-L-glu-L [extracellular] -> ADP [cytosol] + Phosphate [cytosol] + H+ [cytosol] + ala-L-glu-L [cytosol]. Dipeptide transport via ABC system (ala-glu) (EC 3.A.1.5.-), encoded by (1423830_._3_._peg_._2277 or 1423830_._3_._peg_._39) or (1423830_._3_._peg_._2275 or 1423830_._3_._peg_._37) or (1423830_._3_._peg_._2278 or 1423830_._3_._peg_._38) or (1423830_._3_._peg_._1060 or 1423830_._3_._peg_._2150 or 1423830_._3_._peg_._226 or 1423830_._3_._peg_._2274 or 1423830_._3_._peg_._35).
- Phosphoenolpyruvate [cytosol] + Salicin [extracellular] <-> Pyruvate [cytosol] + Salicin-6P [cytosol]. salicin transport via PEP:Pyr PTS, encoded by (1423830_._3_._peg_._169 or 1423830_._3_._peg_._2046) and (1423830_._3_._peg_._169 or 1423830_._3_._peg_._2046) and (1423830_._3_._peg_._169 or 1423830_._3_._peg_._2046) and 1423830_._3_._peg_._2609.
- Phosphoenolpyruvate [cytosol] + GLUM [extracellular] <-> Pyruvate [cytosol] + D-Glucosamine phosphate [cytosol]. D-glucosamine transport via PEP:Pyr PTS, encoded by 1423830_._3_._peg_._2609.
- Phosphoenolpyruvate [cytosol] + D-Fructose [extracellular] <-> Pyruvate [cytosol] + D-fructose-1-phosphate [cytosol]. D-fructose transport via PEP:Pyr PTS, encoded by (1423830_._3_._peg_._2035 or 1423830_._3_._peg_._2246) and (1423830_._3_._peg_._2035 or 1423830_._3_._peg_._2246) and (1423830_._3_._peg_._2035 or 1423830_._3_._peg_._2246) and 1423830_._3_._peg_._2609.
- Phosphoenolpyruvate [cytosol] + D-Mannitol [extracellular] <-> Pyruvate [cytosol] + D-mannitol-1-phosphate [cytosol]. mannitol transport via PEP:Pyr PTS, encoded by 1423830_._3_._peg_._260 and 1423830_._3_._peg_._260 and 1423830_._3_._peg_._2609 and 1423830_._3_._peg_._469.
- Phosphoenolpyruvate [cytosol] + Maltose [extracellular] <-> Pyruvate [cytosol] + maltose-6-phosphate [cytosol]. maltose transport via PEP:Pyr PTS, encoded by 1423830_._3_._peg_._2609.
- Phosphoenolpyruvate [cytosol] + Sucrose [extracellular] <-> Pyruvate [cytosol] + 6-Phosphosucrose [cytosol]. sucrose transport via PEP:Pyr PTS, encoded by 1423830_._3_._peg_._2609 and 1423830_._3_._peg_._940 and 1423830_._3_._peg_._940.
- Phosphoenolpyruvate [cytosol] + Dulcose [extracellular] <-> Pyruvate [cytosol] + Galactitol 1-phosphate [cytosol]. Galactitol transport via PEP:Pyr PTS, encoded by 1423830_._3_._peg_._2609.
- Phosphoenolpyruvate [cytosol] + N-Acetyl-D-glucosamine [extracellular] <-> Pyruvate [cytosol] + N-Acetyl-D-glucosamine 6-phosphate [cytosol]. N-Acetyl-D-glucosamine transport via PEP:Pyr PTS, encoded by 1423830_._3_._peg_._2609.
- Phosphoenolpyruvate [cytosol] + Ursin [extracellular] <-> Pyruvate [cytosol] + Arbutin-6P [cytosol]. arbutin transport via PEP:Pyr PTS, encoded by (1423830_._3_._peg_._169 or 1423830_._3_._peg_._2046) and (1423830_._3_._peg_._169 or 1423830_._3_._peg_._2046) and (1423830_._3_._peg_._169 or 1423830_._3_._peg_._2046) and 1423830_._3_._peg_._2609.
- Phosphoenolpyruvate [cytosol] + LACT [extracellular] <-> Pyruvate [cytosol] + Lactose-6-phosphate [cytosol]. Lactose transport via PEP:Pyr PTS, encoded by 1423830_._3_._peg_._419 or 1423830_._3_._peg_._421 or 1423830_._3_._peg_._419.
- Phosphoenolpyruvate [cytosol] + Sorbitol [extracellular] <-> Pyruvate [cytosol] + Sorbitol 6-phosphate [cytosol]. D-sorbitol transport via PEP:Pyr PTS, encoded by 1423830_._3_._peg_._2609.
- Phosphoenolpyruvate [cytosol] + D-Mannose [extracellular] <-> Pyruvate [cytosol] + D-mannose-6-phosphate [cytosol]. D-mannose transport via PEP:Pyr PTS, encoded by 1423830_._3_._peg_._435 or ((1423830_._3_._peg_._1470 or 1423830_._3_._peg_._433) and 1423830_._3_._peg_._2609 and 1423830_._3_._peg_._433 and 1423830_._3_._peg_._434).
- D-Glucose [extracellular] + Phosphoenolpyruvate [cytosol] <-> Pyruvate [cytosol] + D-glucose-6-phosphate [cytosol]. D-glucose transport via PEP:Pyr PTS, encoded by 1423830_._3_._peg_._2609.
- Phosphoenolpyruvate [cytosol] + TRHL [extracellular] <-> Pyruvate [cytosol] + Trehalose 6-phosphate [cytosol]. trehalose transport via PEP:Pyr PTS, encoded by 1423830_._3_._peg_._2609 and 1423830_._3_._peg_._368 and 1423830_._3_._peg_._368.
- Phosphoenolpyruvate [cytosol] + CELB [extracellular] <-> Pyruvate [cytosol] + cellobiose 6-phoshate [cytosol]. cellobiose transport via PEP:Pyr PTS, encoded by ((1423830_._3_._peg_._1234 or 1423830_._3_._peg_._19) and (1423830_._3_._peg_._1237 or 1423830_._3_._peg_._23)) or (1423830_._3_._peg_._1236 or 1423830_._3_._peg_._1294 or 1423830_._3_._peg_._1579).
- H2O [cytosol] + ATP [cytosol] + Cd2+ [cytosol] -> ADP [cytosol] + Phosphate [cytosol] + H+ [cytosol] + Cd2+ [extracellular]. Cadmium-translocating P-type ATPase (EC 3.6.3.3, 3.6.3.46, 3.A.3.-.-), encoded by 1423830_._3_._peg_._2413 or 1423830_._3_._peg_._2502 or 1423830_._3_._peg_._2594.
- H2O [cytosol] -> H2O [extracellular]. H2Ot5, no gene assigned.
- H2O [cytosol] + ATP [cytosol] + Cys-Gly [extracellular] -> ADP [cytosol] + Phosphate [cytosol] + H+ [cytosol] + Cys-Gly [cytosol]. oligopeptide-transporting ATPase (EC 3.6.3.23, 3.A.1.5.-), encoded by (1423830_._3_._peg_._2277 or 1423830_._3_._peg_._39) or (1423830_._3_._peg_._2275 or 1423830_._3_._peg_._37) or (1423830_._3_._peg_._2278 or 1423830_._3_._peg_._38) or (1423830_._3_._peg_._1060 or 1423830_._3_._peg_._2150 or 1423830_._3_._peg_._226 or 1423830_._3_._peg_._2274 or 1423830_._3_._peg_._35).
- H+ [extracellular] + GLCN [extracellular] <-> H+ [cytosol] + GLCN [cytosol]. D-gluconate transport via proton symport, reversible, encoded by 1423830_._3_._peg_._1038.
- NH3 [extracellular] <-> NH3 [cytosol]. Ammonia transport via diffusion, encoded by 1423830_._3_._peg_._1856.
- H2O [cytosol] + ATP [cytosol] + Fe2+ [extracellular] -> ADP [cytosol] + Phosphate [cytosol] + H+ [cytosol] + Fe2+ [cytosol]. iron (II) transport via ABC system, encoded by 1423830_._3_._peg_._2495 or 1423830_._3_._peg_._587.
- H2O [cytosol] + ATP [cytosol] + Gly-Met [extracellular] -> ADP [cytosol] + Phosphate [cytosol] + H+ [cytosol] + Gly-Met [cytosol]. oligopeptide-transporting ATPase (EC 3.6.3.23, 3.A.1.5.-), encoded by (1423830_._3_._peg_._2277 or 1423830_._3_._peg_._39) or (1423830_._3_._peg_._2275 or 1423830_._3_._peg_._37) or (1423830_._3_._peg_._2278 or 1423830_._3_._peg_._38) or (1423830_._3_._peg_._1060 or 1423830_._3_._peg_._2150 or 1423830_._3_._peg_._226 or 1423830_._3_._peg_._2274 or 1423830_._3_._peg_._35).
- H2O [cytosol] + ATP [cytosol] + Phosphate [extracellular] <-> ADP [cytosol] + 2 Phosphate [cytosol] + H+ [cytosol]. phosphate-transporting ATPase (EC 3.6.3.27, 3.A.1.7.-, 7.3.2.1), encoded by (1423830_._3_._peg_._1910 or 1423830_._3_._peg_._915) and (1423830_._3_._peg_._1913 or 1423830_._3_._peg_._1914) and 1423830_._3_._peg_._1911 and 1423830_._3_._peg_._1912.
- H2O [cytosol] + ATP [cytosol] + L-Methionine [extracellular] -> ADP [cytosol] + Phosphate [cytosol] + L-Methionine [cytosol] + H+ [cytosol]. nonpolar-amino-acid-transporting ATPase (EC 3.6.3.22), encoded by (1423830_._3_._peg_._1459 or 1423830_._3_._peg_._2091 or 1423830_._3_._peg_._2092) and 1423830_._3_._peg_._2094.
- 0.5 O2 [cytosol] + 2.5 H+ [cytosol] + Ubiquinol-8 [cytosol] -> H2O [cytosol] + 2.5 H+ [extracellular] + Ubiquinone-8 [cytosol]. cytochrome oxidase bo3 (ubiquinol-8: 2.5 protons), encoded by 1423830_._3_._peg_._2004 and 1423830_._3_._peg_._2005.
- H2O [cytosol] + ATP [cytosol] + Choline sulfate [extracellular] -> ADP [cytosol] + Phosphate [cytosol] + H+ [cytosol] + Choline sulfate [cytosol]. Choline ABC transport, encoded by 1423830_._3_._peg_._2500.
- H2O [cytosol] + ATP [cytosol] + Zn2+ [extracellular] -> ADP [cytosol] + Phosphate [cytosol] + Zn2+ [cytosol] + H+ [cytosol]. zinc transport via ABC system (EC 3.A.1.15.-, 7.2.2.s), encoded by 1423830_._3_._peg_._1040.
- H2O [cytosol] + ATP [cytosol] + Choline [extracellular] -> ADP [cytosol] + Phosphate [cytosol] + H+ [cytosol] + Choline [cytosol]. choline transport via ABC system, encoded by 1423830_._3_._peg_._2500.
- H2O [cytosol] + ATP [cytosol] + ala-L-asp-L [extracellular] -> ADP [cytosol] + Phosphate [cytosol] + H+ [cytosol] + ala-L-asp-L [cytosol]. oligopeptide-transporting ATPase (EC 3.6.3.23, 3.A.1.5.-), encoded by (1423830_._3_._peg_._2277 or 1423830_._3_._peg_._39) or (1423830_._3_._peg_._2275 or 1423830_._3_._peg_._37) or (1423830_._3_._peg_._2278 or 1423830_._3_._peg_._38) or (1423830_._3_._peg_._1060 or 1423830_._3_._peg_._2150 or 1423830_._3_._peg_._226 or 1423830_._3_._peg_._2274 or 1423830_._3_._peg_._35).
- H+ [extracellular] + Melibiose [extracellular] <-> H+ [cytosol] + Melibiose [cytosol]. melibiose transport in via symport, encoded by 1423830_._3_._peg_._2489 or 1423830_._3_._peg_._2490.
- H2O [cytosol] + ATP [cytosol] + Gly-Phe [extracellular] -> ADP [cytosol] + Phosphate [cytosol] + H+ [cytosol] + Gly-Phe [cytosol]. Gly-Phe ABC transporters (EC 3.A.1.5.-), encoded by (1423830_._3_._peg_._2277 or 1423830_._3_._peg_._39) or (1423830_._3_._peg_._2275 or 1423830_._3_._peg_._37) or (1423830_._3_._peg_._2278 or 1423830_._3_._peg_._38) or (1423830_._3_._peg_._1060 or 1423830_._3_._peg_._2150 or 1423830_._3_._peg_._226 or 1423830_._3_._peg_._2274 or 1423830_._3_._peg_._35).
- H+ [extracellular] + D-Serine [extracellular] <-> H+ [cytosol] + D-Serine [cytosol]. D-serine transport via proton symport (EC 2.A.3.1.-), encoded by 1423830_._3_._peg_._2386.
- L-Serine [extracellular] + H+ [extracellular] <-> L-Serine [cytosol] + H+ [cytosol]. SERt2 (EC 2.A.42.-.-), encoded by 1423830_._3_._peg_._2386.
- H2O [cytosol] + ATP [cytosol] + D-Methionine [extracellular] -> ADP [cytosol] + Phosphate [cytosol] + H+ [cytosol] + D-Methionine [cytosol]. D-methionine transport via ABC system (EC 7.4.2.j), encoded by (1423830_._3_._peg_._1459 or 1423830_._3_._peg_._2091 or 1423830_._3_._peg_._2092) and 1423830_._3_._peg_._2094.
- H2O [cytosol] + ATP [cytosol] + Butyro-betaine [extracellular] -> ADP [cytosol] + Phosphate [cytosol] + H+ [cytosol] + Butyro-betaine [cytosol]. Butyro-betaine ABC transport, encoded by (1423830_._3_._peg_._115 or 1423830_._3_._peg_._1721) and (1423830_._3_._peg_._116 or 1423830_._3_._peg_._1720) and (1423830_._3_._peg_._117 or 1423830_._3_._peg_._1720).
- H2O [cytosol] + ATP [cytosol] + Gly-Cys [extracellular] -> ADP [cytosol] + Phosphate [cytosol] + H+ [cytosol] + Gly-Cys [cytosol]. Gly-Cys ABC transporters (EC 3.A.1.5.-), encoded by (1423830_._3_._peg_._2277 or 1423830_._3_._peg_._39) or (1423830_._3_._peg_._2275 or 1423830_._3_._peg_._37) or (1423830_._3_._peg_._2278 or 1423830_._3_._peg_._38) or (1423830_._3_._peg_._1060 or 1423830_._3_._peg_._2150 or 1423830_._3_._peg_._226 or 1423830_._3_._peg_._2274 or 1423830_._3_._peg_._35).
- H+ [extracellular] + XAN [extracellular] <-> H+ [cytosol] + XAN [cytosol]. Xanthine ion-coupled transport (EC 2.A.40.-.-), encoded by 1423830_._3_._peg_._184.
- H2O [cytosol] + ATP [cytosol] + Gly-Gln [extracellular] -> ADP [cytosol] + Phosphate [cytosol] + H+ [cytosol] + Gly-Gln [cytosol]. oligopeptide-transporting ATPase (EC 3.6.3.23, 3.A.1.5.-), encoded by (1423830_._3_._peg_._2277 or 1423830_._3_._peg_._39) or (1423830_._3_._peg_._2275 or 1423830_._3_._peg_._37) or (1423830_._3_._peg_._2278 or 1423830_._3_._peg_._38) or (1423830_._3_._peg_._1060 or 1423830_._3_._peg_._2150 or 1423830_._3_._peg_._226 or 1423830_._3_._peg_._2274 or 1423830_._3_._peg_._35).
- H+ [extracellular] + Riboflavin [extracellular] <-> H+ [cytosol] + Riboflavin [cytosol]. riboflavin transport in via proton symport, encoded by 1423830_._3_._peg_._299.
- H2O [cytosol] + ATP [cytosol] + Amylotriose [extracellular] -> ADP [cytosol] + Phosphate [cytosol] + H+ [cytosol] + Amylotriose [cytosol]. ATP phosphohydrolase (disaccharide-importing) (EC 3.6.3.18), encoded by 1423830_._3_._peg_._1946.
- H+ [extracellular] + D-Alanine [extracellular] <-> H+ [cytosol] + D-Alanine [cytosol]. D-alanine transport via proton symport (EC 2.A.3.1.-), encoded by 1423830_._3_._peg_._2386 or 1423830_._3_._peg_._2386.
- H2O [cytosol] + ATP [cytosol] + Maltose [extracellular] -> ADP [cytosol] + Phosphate [cytosol] + H+ [cytosol] + Maltose [cytosol]. Maltose-ABC transport (EC 3.6.3.18, 3.6.3.19, 3.A.1.1.-), encoded by 1423830_._3_._peg_._1946.
- L-Lysine [extracellular] + H+ [extracellular] <-> L-Lysine [cytosol] + H+ [cytosol]. L-lysine reversible transport via proton symport, encoded by 1423830_._3_._peg_._631.
- H2O [cytosol] + ATP [cytosol] + BET [extracellular] -> ADP [cytosol] + Phosphate [cytosol] + H+ [cytosol] + BET [cytosol]. Glycine betaine transport via ABC system (EC 3.A.1.12.-), encoded by ((1423830_._3_._peg_._115 or 1423830_._3_._peg_._1721) and (1423830_._3_._peg_._116 or 1423830_._3_._peg_._1720) and (1423830_._3_._peg_._117 or 1423830_._3_._peg_._1720)) or (1423830_._3_._peg_._115 or 1423830_._3_._peg_._1721).
- H2O [cytosol] + ATP [cytosol] + Gly-Tyr [extracellular] -> ADP [cytosol] + Phosphate [cytosol] + H+ [cytosol] + Gly-Tyr [cytosol]. Gly-Try ABC transporters (EC 3.A.1.5.-), encoded by (1423830_._3_._peg_._2277 or 1423830_._3_._peg_._39) or (1423830_._3_._peg_._2275 or 1423830_._3_._peg_._37) or (1423830_._3_._peg_._2278 or 1423830_._3_._peg_._38) or (1423830_._3_._peg_._1060 or 1423830_._3_._peg_._2150 or 1423830_._3_._peg_._226 or 1423830_._3_._peg_._2274 or 1423830_._3_._peg_._35).
- H2O [cytosol] + ATP [cytosol] + fe3 [extracellular] -> ADP [cytosol] + Phosphate [cytosol] + H+ [cytosol] + fe3 [cytosol]. ATP phosphohydrolase (ferric-ion-transporting) (EC 3.6.3.30, 7.2.2.e), no gene assigned.
- H+ [cytosol] + Na+ [extracellular] <-> H+ [extracellular] + Na+ [cytosol]. Proton sodium antiport, encoded by 1423830_._3_._peg_._2684 or (1423830_._3_._peg_._1868 or 1423830_._3_._peg_._1869 or 1423830_._3_._peg_._1870 or 1423830_._3_._peg_._573) or (1423830_._3_._peg_._1868 or 1423830_._3_._peg_._1869 or 1423830_._3_._peg_._1870 or 1423830_._3_._peg_._573).
- Mn2+ [extracellular] + H+ [extracellular] -> Mn2+ [cytosol] + H+ [cytosol]. manganese transport in via proton symport (EC 2.A.55.-.-), encoded by 1423830_._3_._peg_._1125 or 1423830_._3_._peg_._343 or 1423830_._3_._peg_._84.
- Co2+ [cytosol] <-> Co2+ [extracellular]. cobalt transport in/out via permease (no H+), encoded by 1423830_._3_._peg_._1161 or 1423830_._3_._peg_._2317 or 1423830_._3_._peg_._444.
- H2O [cytosol] + ATP [cytosol] + ARSENOBETAINE [extracellular] -> ADP [cytosol] + Phosphate [cytosol] + H+ [cytosol] + ARSENOBETAINE [cytosol]. arsenobetaine transport in via ABC system, encoded by (1423830_._3_._peg_._115 or 1423830_._3_._peg_._1721) and (1423830_._3_._peg_._116 or 1423830_._3_._peg_._1720) and (1423830_._3_._peg_._117 or 1423830_._3_._peg_._1720).
- H2O [cytosol] + ATP [cytosol] + L-Methionine S-oxide [extracellular] -> ADP [cytosol] + Phosphate [cytosol] + H+ [cytosol] + L-Methionine S-oxide [cytosol]. L-methionine S-oxide transport via ABC system, encoded by (1423830_._3_._peg_._1459 or 1423830_._3_._peg_._2091 or 1423830_._3_._peg_._2092) and 1423830_._3_._peg_._2094.
- H2O [cytosol] + ATP [cytosol] + Hg2+ [cytosol] -> ADP [cytosol] + Phosphate [cytosol] + H+ [cytosol] + Hg2+ [extracellular]. Mercury (Hg+2) ABC transporter, encoded by 1423830_._3_._peg_._2413 or 1423830_._3_._peg_._2502 or 1423830_._3_._peg_._2594.
- H2O [cytosol] + ATP [cytosol] + Ala-Leu [extracellular] -> ADP [cytosol] + Phosphate [cytosol] + H+ [cytosol] + Ala-Leu [cytosol]. oligopeptide-transporting ATPase (EC 3.6.3.23, 3.A.1.5.-), encoded by (1423830_._3_._peg_._2277 or 1423830_._3_._peg_._39) or (1423830_._3_._peg_._2275 or 1423830_._3_._peg_._37) or (1423830_._3_._peg_._2278 or 1423830_._3_._peg_._38) or (1423830_._3_._peg_._1060 or 1423830_._3_._peg_._2150 or 1423830_._3_._peg_._226 or 1423830_._3_._peg_._2274 or 1423830_._3_._peg_._35).
- H2O [cytosol] + ATP [cytosol] + gly-asp-L [extracellular] -> ADP [cytosol] + Phosphate [cytosol] + H+ [cytosol] + gly-asp-L [cytosol]. oligopeptide-transporting ATPase (EC 3.6.3.23), encoded by (1423830_._3_._peg_._2277 or 1423830_._3_._peg_._39) or (1423830_._3_._peg_._2275 or 1423830_._3_._peg_._37) or (1423830_._3_._peg_._2278 or 1423830_._3_._peg_._38) or (1423830_._3_._peg_._1060 or 1423830_._3_._peg_._2150 or 1423830_._3_._peg_._226 or 1423830_._3_._peg_._2274 or 1423830_._3_._peg_._35).
- 0.5 O2 [cytosol] + 2 H+ [cytosol] + Menaquinol 8 [cytosol] -> H2O [cytosol] + 2 H+ [extracellular] + Menaquinone 8 [cytosol]. cytochrome oxidase bd (menaquinol-8: 2 protons), encoded by 1423830_._3_._peg_._2004 or 1423830_._3_._peg_._2005.
- H2O [cytosol] + ATP [cytosol] + crotonobetaine [extracellular] -> ADP [cytosol] + Phosphate [cytosol] + H+ [cytosol] + crotonobetaine [cytosol]. Crotono-betaine ABC transport, encoded by (1423830_._3_._peg_._115 or 1423830_._3_._peg_._1721) and (1423830_._3_._peg_._116 or 1423830_._3_._peg_._1720) and (1423830_._3_._peg_._117 or 1423830_._3_._peg_._1720).
- H2O [cytosol] + ATP [cytosol] + gly-pro-L [extracellular] -> ADP [cytosol] + Phosphate [cytosol] + H+ [cytosol] + gly-pro-L [cytosol]. Dipeptide transport via ABC system (gly-pro-L) (EC 3.A.1.5.-), encoded by (1423830_._3_._peg_._2277 or 1423830_._3_._peg_._39) or (1423830_._3_._peg_._2275 or 1423830_._3_._peg_._37) or (1423830_._3_._peg_._2278 or 1423830_._3_._peg_._38) or (1423830_._3_._peg_._1060 or 1423830_._3_._peg_._2150 or 1423830_._3_._peg_._226 or 1423830_._3_._peg_._2274 or 1423830_._3_._peg_._35).
- H2O [cytosol] + ATP [cytosol] + Maltohexaose [extracellular] -> ADP [cytosol] + Phosphate [cytosol] + H+ [cytosol] + Maltohexaose [cytosol]. maltohexaose transport via ABC system, encoded by 1423830_._3_._peg_._1946.
- H2O [cytosol] + ATP [cytosol] + Gly-Leu [extracellular] -> ADP [cytosol] + Phosphate [cytosol] + H+ [cytosol] + Gly-Leu [cytosol]. Gly-Leu ABC transporters (EC 3.A.1.5.-), encoded by (1423830_._3_._peg_._2277 or 1423830_._3_._peg_._39) or (1423830_._3_._peg_._2275 or 1423830_._3_._peg_._37) or (1423830_._3_._peg_._2278 or 1423830_._3_._peg_._38) or (1423830_._3_._peg_._1060 or 1423830_._3_._peg_._2150 or 1423830_._3_._peg_._226 or 1423830_._3_._peg_._2274 or 1423830_._3_._peg_._35).
- H2O [cytosol] + ATP [cytosol] + Mn2+ [extracellular] -> ADP [cytosol] + Phosphate [cytosol] + Mn2+ [cytosol] + H+ [cytosol]. ABC-type manganese permease complex (EC 3.6.3.35, 3.A.1.15.-, 7.2.2.c), encoded by (1423830_._3_._peg_._2245 or 1423830_._3_._peg_._2439) and 1423830_._3_._peg_._2437 and 1423830_._3_._peg_._2438.
- O2 [extracellular] <-> O2 [cytosol]. O2 transport via diffusion, no gene assigned.
- H2O [cytosol] + ATP [cytosol] + gly-glu-L [extracellular] -> ADP [cytosol] + Phosphate [cytosol] + H+ [cytosol] + gly-glu-L [cytosol]. Dipeptide transport via ABC system (gly-glu), encoded by (1423830_._3_._peg_._2277 or 1423830_._3_._peg_._39) or (1423830_._3_._peg_._2275 or 1423830_._3_._peg_._37) or (1423830_._3_._peg_._2278 or 1423830_._3_._peg_._38) or (1423830_._3_._peg_._1060 or 1423830_._3_._peg_._2150 or 1423830_._3_._peg_._226 or 1423830_._3_._peg_._2274 or 1423830_._3_._peg_._35).
- H2O [cytosol] + ATP [cytosol] + Ala-Gln [extracellular] -> ADP [cytosol] + Phosphate [cytosol] + H+ [cytosol] + Ala-Gln [cytosol]. oligopeptide-transporting ATPase (EC 3.6.3.23, 3.A.1.5.-), encoded by (1423830_._3_._peg_._2277 or 1423830_._3_._peg_._39) or (1423830_._3_._peg_._2275 or 1423830_._3_._peg_._37) or (1423830_._3_._peg_._2278 or 1423830_._3_._peg_._38) or (1423830_._3_._peg_._1060 or 1423830_._3_._peg_._2150 or 1423830_._3_._peg_._226 or 1423830_._3_._peg_._2274 or 1423830_._3_._peg_._35).
- H+ [extracellular] + Uracil [extracellular] <-> H+ [cytosol] + Uracil [cytosol]. Uracil permease (EC 2.A.40.-.-), encoded by 1423830_._3_._peg_._1764.
- H2O [cytosol] + ATP [cytosol] + L-Glutamine [extracellular] -> ADP [cytosol] + Phosphate [cytosol] + L-Glutamine [cytosol] + H+ [cytosol]. ATP phosphohydrolase (polar-amino-acid-importing) (EC 3.6.3.21, 7.4.2.1), encoded by 1423830_._3_._peg_._2349 or 1423830_._3_._peg_._2577.
- H2O [cytosol] + ATP [cytosol] + met-L-ala-L [extracellular] -> ADP [cytosol] + Phosphate [cytosol] + H+ [cytosol] + met-L-ala-L [cytosol]. Dipeptide transport via ABC system (met-ala) (EC 3.A.1.5.-), encoded by (1423830_._3_._peg_._2277 or 1423830_._3_._peg_._39) or (1423830_._3_._peg_._2275 or 1423830_._3_._peg_._37) or (1423830_._3_._peg_._2278 or 1423830_._3_._peg_._38) or (1423830_._3_._peg_._1060 or 1423830_._3_._peg_._2150 or 1423830_._3_._peg_._226 or 1423830_._3_._peg_._2274 or 1423830_._3_._peg_._35).
- H2O [cytosol] + ATP [cytosol] + gly-asn-L [extracellular] -> ADP [cytosol] + Phosphate [cytosol] + H+ [cytosol] + gly-asn-L [cytosol]. Dipeptide transport via ABC system (gly-asn) (EC 3.A.1.5.-), encoded by (1423830_._3_._peg_._2277 or 1423830_._3_._peg_._39) or (1423830_._3_._peg_._2275 or 1423830_._3_._peg_._37) or (1423830_._3_._peg_._2278 or 1423830_._3_._peg_._38) or (1423830_._3_._peg_._1060 or 1423830_._3_._peg_._2150 or 1423830_._3_._peg_._226 or 1423830_._3_._peg_._2274 or 1423830_._3_._peg_._35).
- K+ [extracellular] <-> K+ [cytosol]. Potassium uptake (EC 1.A.1.-.-), encoded by 1423830_._3_._peg_._2281.
- H2O [cytosol] + ATP [cytosol] + Ala-His [extracellular] -> ADP [cytosol] + Phosphate [cytosol] + H+ [cytosol] + Ala-His [cytosol]. oligopeptide-transporting ATPase (EC 3.6.3.23, 3.A.1.5.-), encoded by (1423830_._3_._peg_._2277 or 1423830_._3_._peg_._39) or (1423830_._3_._peg_._2275 or 1423830_._3_._peg_._37) or (1423830_._3_._peg_._2278 or 1423830_._3_._peg_._38) or (1423830_._3_._peg_._1060 or 1423830_._3_._peg_._2150 or 1423830_._3_._peg_._226 or 1423830_._3_._peg_._2274 or 1423830_._3_._peg_._35).
- H+ [extracellular] + L-Inositol [extracellular] <-> H+ [cytosol] + L-Inositol [cytosol]. Myo-inositol transporter 1, encoded by 1423830_._3_._peg_._2608.
- CO2 [extracellular] <-> CO2 [cytosol]. CO2 transporter via diffusion, no gene assigned.
- L-Tryptophan [extracellular] + H+ [extracellular] -> L-Tryptophan [cytosol] + H+ [cytosol]. L-tryptophan transport in via proton symport (EC 2.A.3.1.-), no gene assigned.
- Menaquinone 7 [extracellular] -> Menaquinone 7 [cytosol]. Menaquinone transport, no gene assigned.
- H2O [cytosol] + ATP [cytosol] + L-Arginine [extracellular] -> ADP [cytosol] + Phosphate [cytosol] + L-Arginine [cytosol] + H+ [cytosol]. ATP phosphohydrolase (polar-amino-acid-importing) (EC 3.6.3.21, 3.A.1.3.-), no gene assigned.
- H2O [cytosol] + ATP [cytosol] + Spermidine [extracellular] -> ADP [cytosol] + Phosphate [cytosol] + H+ [cytosol] + Spermidine [cytosol]. spermidine transport via ABC system (EC 3.6.3.31), no gene assigned.
- Cl- [extracellular] -> Cl- [cytosol]. chlorideion transport out via diffusion, no gene assigned.
- H+ [extracellular] + Folate [extracellular] -> H+ [cytosol] + Folate [cytosol]. folate transport via proton simport, no gene assigned.
- NADP [extracellular] -> NADP [cytosol]. NADP transporter, no gene assigned.
- NAD [cytosol] + 2.8 H+ [extracellular] + 2-Demethylmenaquinol 8 [cytosol] -> NADH [cytosol] + 3.8 H+ [cytosol] + 2-Demethylmenaquinone 8 [cytosol]. NADH dehydrogenase (demethylmenaquinone-8 & 2.8 protons) (EC 1.6.5.3), no gene assigned.
- CoA [extracellular] -> CoA [cytosol]. CoA transporter, no gene assigned.
- Ca2+ [extracellular] + H+ [cytosol] -> Ca2+ [cytosol] + H+ [extracellular]. calcium transport in/out via proton antiporter (EC 2.A.19.-.-), no gene assigned.
- H2O [cytosol] + ATP [cytosol] + L-Valine [extracellular] -> ADP [cytosol] + Phosphate [cytosol] + H+ [cytosol] + L-Valine [cytosol]. nonpolar-amino-acid-transporting ATPase (EC 3.6.3.22), no gene assigned.
- H2O [cytosol] + ATP [cytosol] + Heme [extracellular] -> ADP [cytosol] + Phosphate [cytosol] + Heme [cytosol] + H+ [cytosol]. Heme transport via ABC system, no gene assigned.
- H2O [cytosol] + ATP [cytosol] + L-Isoleucine [extracellular] -> ADP [cytosol] + Phosphate [cytosol] + H+ [cytosol] + L-Isoleucine [cytosol]. nonpolar-amino-acid-transporting ATPase (EC 3.6.3.22), no gene assigned.
- Sulfate [extracellular] + H+ [extracellular] -> Sulfate [cytosol] + H+ [cytosol]. sulfate transport in via proton symport (EC 2.A.53.-.-), no gene assigned.
- H2O [cytosol] + ATP [cytosol] + Thiamin [extracellular] -> ADP [cytosol] + Phosphate [cytosol] + H+ [cytosol] + Thiamin [cytosol]. thiamine transport via ABC system (EC 7.6.2.p), no gene assigned.
- H+ [extracellular] + ocdca [extracellular] -> H+ [cytosol] + ocdca [cytosol]. Octadecanoate transport via proton symport, no gene assigned.
- H2O [cytosol] + ATP [cytosol] + Cu2+ [extracellular] -> ADP [cytosol] + Phosphate [cytosol] + Cu2+ [cytosol] + H+ [cytosol]. Copper transport via ABC system, encoded by 1423830_._3_._peg_._2413 or 1423830_._3_._peg_._2502 or 1423830_._3_._peg_._2594.
- H2O [cytosol] + ATP [cytosol] + Cu2+ [cytosol] -> ADP [cytosol] + Phosphate [cytosol] + Cu2+ [extracellular] + H+ [cytosol]. Copper-transporting ATPase (EC 3.6.3.-, 3.6.3.4, 3.A.3.-.-), encoded by 1423830_._3_._peg_._2413 or 1423830_._3_._peg_._2502 or 1423830_._3_._peg_._2594.
- H2O [cytosol] + ATP [cytosol] + Mg [extracellular] -> ADP [cytosol] + Phosphate [cytosol] + H+ [cytosol] + Mg [cytosol]. Mg2+-importing ATPase (EC 3.6.3.2, 7.2.2.m), no gene assigned.
- Mg [cytosol] <-> Mg [extracellular]. magnesium transport in/out via permease (no H+) (EC 1.A.35.-.-), encoded by 1423830_._3_._peg_._1161 or 1423830_._3_._peg_._2317 or 1423830_._3_._peg_._444.

Subsystem: Transport